Threonine and Lysine Metabolism in Helicobacter pullorum MIT 98 5489
Subsystem of EMBL GEMs Helicobacter pullorum MIT 98 5489, a genome-scale metabolic model of Helicobacter pullorum MIT 98 5489. It holds 13 reactions and 15 genes.
The model file names no subsystems; reactions are grouped by the subsystem or pathway that their identifiers have in BiGG, VMH, KEGG or MetaCyc, so a group may be only a fragment of its pathway.

- L-Aspartate + ATP <=> 4-Phospho-L-aspartate + ADP in the cytosol. Aspartate kinase (EC 2.7.2.4), encoded by EL247_RS04985.
- L-Aspartate 4-semialdehyde + NADP+ + Phosphate <=> 4-Phospho-L-aspartate + H+ + NADPH in the cytosol. Aspartate-semialdehyde dehydrogenase (EC 1.2.1.11), encoded by WP_005021180.1.
- L-Allo-threonine + NADP+ <=> L-2-Amino-3-oxobutanoate + H+ + NADPH in the cytosol. L-allo-threonine dehydrogenase (EC 1.1.1.381), encoded by WP_005020766.1.
- L-Homoserine + NADP+ <=> L-Aspartate 4-semialdehyde + H+ + NADPH in the cytosol. Homoserine dehydrogenase (NADPH) (EC 1.1.1.3), encoded by WP_040499762.1.
- L-Aspartate 4-semialdehyde + Pyruvate => 2,3-Dihydrodipicolinate + H+ + 2 H2O in the cytosol. Dihydrodipicolinate synthase, encoded by WP_040499994.1.
- 2,3-Dihydrodipicolinate + H+ + NADPH => NADP+ + 2,3,4,5-Tetrahydrodipicolinate in the cytosol. Dihydrodipicolinate reductase (NADPH) (EC 1.3.1.26), encoded by WP_005021257.1.
- H2O + Succinyl-CoA + 2,3,4,5-Tetrahydrodipicolinate => CoA + N-Succinyl-2-L-amino-6-oxoheptanedioate in the cytosol. Tetrahydrodipicolinate succinylase (EC 2.3.1.117), encoded by EL247_RS05185 or WP_005023584.1.
- 2-Oxoglutarate + N-Succinyl-LL-2,6-diaminoheptanedioate <=> L-Glutamate + N-Succinyl-2-L-amino-6-oxoheptanedioate in the cytosol. Succinyldiaminopimelate transaminase (EC 2.6.1.17), encoded by WP_005021300.1 or WP_005021492.1.
- ATP + L-Homoserine => ADP + H+ + O-Phospho-L-homoserine in the cytosol. Homoserine kinase (EC 2.7.1.39), encoded by WP_005022698.1.
- H2O + O-Phospho-L-homoserine => Phosphate + L-Threonine in the cytosol. Threonine synthase (EC 4.2.3.1), encoded by WP_005023334.1.
- H2O + N-Succinyl-LL-2,6-diaminoheptanedioate => LL-2,6-Diaminoheptanedioate + Succinate in the cytosol. Succinyl-diaminopimelate desuccinylase (EC 3.5.1.18), encoded by WP_005021116.1.
- LL-2,6-Diaminoheptanedioate <=> Meso-2,6-Diaminoheptanedioate in the cytosol. Diaminopimelate epimerase (EC 5.1.1.7), encoded by WP_040499521.1.
- Meso-2,6-Diaminoheptanedioate + H+ => CO2 + L-Lysine in the cytosol. Diaminopimelate decarboxylase (EC 4.1.1.20), encoded by WP_080542636.1.